AGORA 1.03 Butyricimonas synergistica DSM 23225: Glyoxylate and dicarboxylate metabolism
Organism: Butyricimonas synergistica DSM 23225
5 reactions and 7 genes.

- CO2 + glycolaldehyde → H+ + 3-hydroxypyruvate in the cytosol. Glycoaldehyde:CO2 ligase, encoded by g.29568.CDS.3065 or g.29568.CDS.2793.
- glyoxylate + H2O + NAD+ → 2 H+ + NADH + oxalate(2-) in the cytosol. Glyoxylate Oxidase, encoded by g.29568.CDS.1626.
- ATP + D-glycerate → D-Glycerate 2-phosphate + ADP + H+ in the cytosol. Glycerate Kinase (EC 2.7.1.165, 2.7.1.31), encoded by g.29568.CDS.1459.
- 2-phosphonatoglycolate(3-) + H2O → glycolate + phosphate in the cytosol. Phosphoglycolate Phosphatase (EC 3.1.3.18), encoded by g.29568.CDS.2900 or g.29568.CDS.2721.
- L-tartrate → H2O + Oxaloacetate in the cytosol. L(+)-tartrate dehydratase (EC 4.2.1.32), encoded by g.29568.CDS.1332.

Genes: g.29568.CDS.3065, g.29568.CDS.2793, g.29568.CDS.1626, g.29568.CDS.1459, g.29568.CDS.2900, g.29568.CDS.2721, g.29568.CDS.1332